glycine biosynthesis II in Berryella intestinalis
Subsystem of 1531429.0 (lanl/friendlyNets), a genome-scale metabolic model of Berryella intestinalis. It holds 3 reactions.
The model file names no subsystems; reactions are grouped by the subsystem or pathway that their identifiers have in BiGG, VMH, KEGG or MetaCyc, so a group may be only a fragment of its pathway.

1. RXN-8629, EC 1.8.1.4
   DIHYDROLIPOYL-GCVH + NAD → PROTEIN-LIPOYLLYSINE + NADH + H+  (cytosol)

2. glycine:H-protein-lipoyllysine oxidoreductase (decarboxylating, acceptor-amino-methylating), EC 1.4.4.2
   Glycine + H+ + PROTEIN-LIPOYLLYSINE → CO2 + AMINOMETHYLDIHYDROLIPOYL-GCVH  (cytosol)

3. [protein]-8-S-aminomethyldihydrolipoyllysine:tetrahydrofolate aminomethyltransferase (ammonia-forming), EC 2.1.2.10
   AMINOMETHYLDIHYDROLIPOYL-GCVH + Tetrahydrofolate → NH3 + 5-10-Methylenetetrahydrofolate + DIHYDROLIPOYL-GCVH  (cytosol)